salmonella.xml.me (danielhyduke/cobrapy): Alanine and Aspartate Metabolism
Organism: Salmonella enterica subsp. enterica serovar Typhimurium str. LT2
10 reactions and 12 genes.

1. alanine racemase (ALAR), EC 5.1.1.1
   L-Alanine ⇌ D-Alanine  (cytoplasm)
   Genes: alr or dadX

2. D Amino acid dehydrogenase (DAAD), EC 1.4.99.1
   D-Alanine + H2O + Flavin-adenine-dinucleotide-oxidized → Pyruvate + Flavin-adenine-dinucleotide-reduced + Ammonium  (cytoplasm)
   Genes: dadA

3. L alanine transaminase (ALATA_L), EC 2.6.1.2
   L-Alanine + 2-Oxoglutarate ⇌ L-Glutamate + Pyruvate  (cytoplasm)

4. aspartate transaminase (ASPTA), EC 2.6.1.1
   L-Aspartate + 2-Oxoglutarate ⇌ Oxaloacetate + L-Glutamate  (cytoplasm)
   Genes: aspC

5. L asparaginase (ASNNpp), EC 3.5.1.1, 3.5.1.38, 3.5.5.4
   L-Asparagine + H2O → Ammonium + L-Aspartate  (periplasm)
   Genes: ansB

6. Valine pyruvate aminotransferase (VPAMT)
   3-Methyl-2-oxobutanoate + L-Alanine → L-Valine + Pyruvate  (cytoplasm)
   Genes: avtA

7. L asparaginase (ASNN), EC 3.5.1.1, 3.5.1.38, 3.5.5.4
   L-Asparagine + H2O → L-Aspartate + Ammonium  (cytoplasm)
   Genes: ansA or ybiK or STM3598

8. asparagine synthase glutamine hydrolysing (ASNS1), EC 6.3.5.4
   ATP + L-Aspartate + H2O + L-Glutamine → L-Asparagine + Diphosphate + L-Glutamate + AMP + H  (cytoplasm)
   Genes: asnB

9. asparagine synthetase (ASNS2), EC 6.3.1.1, 6.3.5.4
   L-Aspartate + ATP + Ammonium → L-Asparagine + Diphosphate + AMP + H  (cytoplasm)
   Genes: asnA

10. L aspartase (ASPT), EC 4.3.1.1
   L-Aspartate → Fumarate + Ammonium  (cytoplasm)
   Genes: aspA

Genes: alr, dadX, ansA, ybiK, STM3598, ansB, asnB, asnA, aspA, aspC, dadA, avtA